Fatty acid metabolism - Bifidobacterium animalis subsp. animalis ATCC 25527
KEGG pathway bni01212
Organism: Bifidobacterium animalis subsp. animalis ATCC 25527 (Prokaryotes > Bacteria > Actinomycetota > Bifidobacterium)
Projected from a reference pathway through KEGG orthologs, so not all of it need apply to this organism.
Class: Pathway map

Fatty acid biosynthesis, elongation (module M00083, complete in this genome)
1. Acetyl-[acyl-carrier protein] + Malonyl-[acyl-carrier protein] => Acetoacetyl-[acp]. Acetyl-[acyl-carrier protein] + Malonyl-[acyl-carrier protein] <=> Acetoacetyl-[acp] + CO2 + Acyl-carrier protein (R04355, EC 2.3.1.-). Catalysed by fatty acid synthase, bacteria type: BANAN_01650.
2. Acetoacetyl-[acp] => (3R)-3-Hydroxybutanoyl-[acyl-carrier protein]. (3R)-3-Hydroxybutanoyl-[acyl-carrier protein] + NADP+ <=> Acetoacetyl-[acp] + NADPH + H+ (R04533, EC 2.3.1.-). Catalysed by fatty acid synthase, bacteria type: BANAN_01650.
3. (3R)-3-Hydroxybutanoyl-[acyl-carrier protein] => But-2-enoyl-[acyl-carrier protein]. (3R)-3-Hydroxybutanoyl-[acyl-carrier protein] <=> But-2-enoyl-[acyl-carrier protein] + H2O (R04428, EC 2.3.1.-). Catalysed by fatty acid synthase, bacteria type: BANAN_01650.
4. But-2-enoyl-[acyl-carrier protein] => Butyryl-[acp]. Butyryl-[acp] + NAD+ <=> But-2-enoyl-[acyl-carrier protein] + NADH + H+ (R04429, EC 2.3.1.-). Catalysed by fatty acid synthase, bacteria type: BANAN_01650.
5. Butyryl-[acp] + Malonyl-[acyl-carrier protein] => 3-Oxohexanoyl-[acp]. Butyryl-[acp] + Malonyl-[acyl-carrier protein] <=> 3-Oxohexanoyl-[acp] + CO2 + Acyl-carrier protein (R04952, EC 2.3.1.-). Catalysed by fatty acid synthase, bacteria type: BANAN_01650.
6. 3-Oxohexanoyl-[acp] => (3R)-3-Hydroxyhexanoyl-[acyl-carrier protein]. (3R)-3-Hydroxyhexanoyl-[acyl-carrier protein] + NADP+ <=> 3-Oxohexanoyl-[acp] + NADPH + H+ (R04953, EC 2.3.1.-). Catalysed by fatty acid synthase, bacteria type: BANAN_01650.
7. (3R)-3-Hydroxyhexanoyl-[acyl-carrier protein] => trans-Hex-2-enoyl-[acp]. (3R)-3-Hydroxyhexanoyl-[acyl-carrier protein] <=> trans-Hex-2-enoyl-[acp] + H2O (R04954, EC 2.3.1.-). Catalysed by fatty acid synthase, bacteria type: BANAN_01650.
8. trans-Hex-2-enoyl-[acp] => Hexanoyl-[acp]. Hexanoyl-[acp] + NAD+ <=> trans-Hex-2-enoyl-[acp] + NADH + H+ (R04955, EC 2.3.1.-). Catalysed by fatty acid synthase, bacteria type: BANAN_01650.
9. Hexanoyl-[acp] + Malonyl-[acyl-carrier protein] => 3-Oxooctanoyl-[acp]. Hexanoyl-[acp] + Malonyl-[acyl-carrier protein] <=> 3-Oxooctanoyl-[acp] + CO2 + Acyl-carrier protein (R04957, EC 2.3.1.-). Catalysed by fatty acid synthase, bacteria type: BANAN_01650.
10. 3-Oxooctanoyl-[acp] => (3R)-3-Hydroxyoctanoyl-[acyl-carrier protein]. (3R)-3-Hydroxyoctanoyl-[acyl-carrier protein] + NADP+ <=> 3-Oxooctanoyl-[acp] + NADPH + H+ (R04536, EC 2.3.1.-). Catalysed by fatty acid synthase, bacteria type: BANAN_01650.
11. (3R)-3-Hydroxyoctanoyl-[acyl-carrier protein] => trans-Oct-2-enoyl-[acp]. (3R)-3-Hydroxyoctanoyl-[acyl-carrier protein] <=> trans-Oct-2-enoyl-[acp] + H2O (R04537, EC 2.3.1.-). Catalysed by fatty acid synthase, bacteria type: BANAN_01650.
12. trans-Oct-2-enoyl-[acp] => Octanoyl-[acp]. Octanoyl-[acp] + NAD+ <=> trans-Oct-2-enoyl-[acp] + NADH + H+ (R04958, EC 2.3.1.-). Catalysed by fatty acid synthase, bacteria type: BANAN_01650.
13. Octanoyl-[acp] + Malonyl-[acyl-carrier protein] => 3-Oxodecanoyl-[acp]. Octanoyl-[acp] + Malonyl-[acyl-carrier protein] <=> 3-Oxodecanoyl-[acp] + CO2 + Acyl-carrier protein (R04960, EC 2.3.1.-). Catalysed by fatty acid synthase, bacteria type: BANAN_01650.
14. 3-Oxodecanoyl-[acp] => (3R)-3-Hydroxydecanoyl-[acyl-carrier protein]. (3R)-3-Hydroxydecanoyl-[acyl-carrier protein] + NADP+ <=> 3-Oxodecanoyl-[acp] + NADPH (R04534, EC 2.3.1.-). Catalysed by fatty acid synthase, bacteria type: BANAN_01650.
15. (3R)-3-Hydroxydecanoyl-[acyl-carrier protein] => trans-Dec-2-enoyl-[acp]. (3R)-3-Hydroxydecanoyl-[acyl-carrier protein] <=> trans-Dec-2-enoyl-[acp] + H2O (R04535, EC 2.3.1.-). Catalysed by fatty acid synthase, bacteria type: BANAN_01650.
16. trans-Dec-2-enoyl-[acp] => Decanoyl-[acp]. Decanoyl-[acp] + NAD+ <=> trans-Dec-2-enoyl-[acp] + NADH + H+ (R04961, EC 2.3.1.-). Catalysed by fatty acid synthase, bacteria type: BANAN_01650.
17. Decanoyl-[acp] + Malonyl-[acyl-carrier protein] => 3-Oxododecanoyl-[acp]. Decanoyl-[acp] + Malonyl-[acyl-carrier protein] <=> 3-Oxododecanoyl-[acp] + CO2 + Acyl-carrier protein (R04963, EC 2.3.1.-). Catalysed by fatty acid synthase, bacteria type: BANAN_01650.
18. 3-Oxododecanoyl-[acp] => (3R)-3-Hydroxydodecanoyl-[acyl-carrier protein]. (3R)-3-Hydroxydodecanoyl-[acyl-carrier protein] + NADP+ <=> 3-Oxododecanoyl-[acp] + NADPH + H+ (R04964, EC 2.3.1.-). Catalysed by fatty acid synthase, bacteria type: BANAN_01650.
19. (3R)-3-Hydroxydodecanoyl-[acyl-carrier protein] => trans-Dodec-2-enoyl-[acp]. (3R)-3-Hydroxydodecanoyl-[acyl-carrier protein] <=> trans-Dodec-2-enoyl-[acp] + H2O (R04965, EC 2.3.1.-). Catalysed by fatty acid synthase, bacteria type: BANAN_01650.
20. trans-Dodec-2-enoyl-[acp] => Dodecanoyl-[acyl-carrier protein]. Dodecanoyl-[acyl-carrier protein] + NAD+ <=> trans-Dodec-2-enoyl-[acp] + NADH + H+ (R04724, EC 2.3.1.-). Catalysed by fatty acid synthase, bacteria type: BANAN_01650.
21. Dodecanoyl-[acyl-carrier protein] + Malonyl-[acyl-carrier protein] => 3-Oxotetradecanoyl-[acp]. Dodecanoyl-[acyl-carrier protein] + Malonyl-[acyl-carrier protein] <=> 3-Oxotetradecanoyl-[acp] + CO2 + Acyl-carrier protein (R04726, EC 2.3.1.-). Catalysed by fatty acid synthase, bacteria type: BANAN_01650.
22. 3-Oxotetradecanoyl-[acp] => (3R)-3-Hydroxytetradecanoyl-[acyl-carrier protein]. (3R)-3-Hydroxytetradecanoyl-[acyl-carrier protein] + NADP+ <=> 3-Oxotetradecanoyl-[acp] + NADPH + H+ (R04566, EC 2.3.1.-). Catalysed by fatty acid synthase, bacteria type: BANAN_01650.
23. (3R)-3-Hydroxytetradecanoyl-[acyl-carrier protein] => trans-Tetradec-2-enoyl-[acp]. (3R)-3-Hydroxytetradecanoyl-[acyl-carrier protein] <=> trans-Tetradec-2-enoyl-[acp] + H2O (R04568, EC 2.3.1.-). Catalysed by fatty acid synthase, bacteria type: BANAN_01650.
24. trans-Tetradec-2-enoyl-[acp] => Tetradecanoyl-[acp]. Tetradecanoyl-[acp] + NAD+ <=> trans-Tetradec-2-enoyl-[acp] + NADH + H+ (R04966, EC 2.3.1.-). Catalysed by fatty acid synthase, bacteria type: BANAN_01650.
25. Tetradecanoyl-[acp] + Malonyl-[acyl-carrier protein] => 3-Oxohexadecanoyl-[acp]. Tetradecanoyl-[acp] + Malonyl-[acyl-carrier protein] <=> 3-Oxohexadecanoyl-[acp] + CO2 + Acyl-carrier protein (R04968, EC 2.3.1.-). Catalysed by fatty acid synthase, bacteria type: BANAN_01650.
26. 3-Oxohexadecanoyl-[acp] => (3R)-3-Hydroxypalmitoyl-[acyl-carrier protein]. (3R)-3-Hydroxypalmitoyl-[acyl-carrier protein] + NADP+ <=> 3-Oxohexadecanoyl-[acp] + NADPH + H+ (R04543, EC 2.3.1.-). Catalysed by fatty acid synthase, bacteria type: BANAN_01650.
27. (3R)-3-Hydroxypalmitoyl-[acyl-carrier protein] => trans-Hexadec-2-enoyl-[acp]. (3R)-3-Hydroxypalmitoyl-[acyl-carrier protein] <=> trans-Hexadec-2-enoyl-[acp] + H2O (R04544, EC 2.3.1.-). Catalysed by fatty acid synthase, bacteria type: BANAN_01650.
28. trans-Hexadec-2-enoyl-[acp] => Hexadecanoyl-[acp]. Hexadecanoyl-[acp] + NAD+ <=> trans-Hexadec-2-enoyl-[acp] + NADH + H+ (R04969, EC 2.3.1.-). Catalysed by fatty acid synthase, bacteria type: BANAN_01650.

Fatty acid biosynthesis, initiation (module M00082, partly present)
1. Acetyl-CoA => Malonyl-CoA. ATP + Acetyl-CoA + HCO3- <=> ADP + Orthophosphate + Malonyl-CoA (R00742, EC 6.4.1.2). Catalysed by acetyl-CoA/propionyl-CoA/long-chain acyl-CoA carboxylase, biotin carboxylase, biotin carboxyl carrier protein: BANAN_00725, BANAN_01640.
2. Malonyl-CoA => Malonyl-[acyl-carrier protein]. Malonyl-CoA + Acyl-carrier protein <=> CoA + Malonyl-[acyl-carrier protein] (R01626, EC 2.3.1.-). Catalysed by fatty acid synthase, bacteria type: BANAN_01650.
3. From the substrate of step 1: Acetyl-CoA => Acetyl-[acyl-carrier protein]. Acetyl-CoA + Acyl-carrier protein <=> CoA + Acetyl-[acyl-carrier protein] (R01624, EC 2.3.1.-). Catalysed by fatty acid synthase, bacteria type: BANAN_01650.
4. Acetyl-[acyl-carrier protein] + Malonyl-[acyl-carrier protein] => Acetoacetyl-[acp]. Reaction R04355 (BANAN_01650), as in step 1 of module M00083.

Further reactions
- Hexadecanoic acid => Palmitoyl-CoA. ATP + Hexadecanoic acid + CoA <=> AMP + Palmitoyl-CoA + Diphosphate (R01280, EC 6.2.1.3). Catalysed by long-chain-fatty-acid---CoA ligase: BANAN_03385, BANAN_03800, BANAN_04510, BANAN_06805.
- Hexadecanoyl-[acp] => 3-Oxostearoyl-[acp]. Hexadecanoyl-[acp] + Malonyl-[acyl-carrier protein] <=> 3-Oxostearoyl-[acp] + Acyl-carrier protein + CO2 (R07762, EC 2.3.1.-). Catalysed by fatty acid synthase, bacteria type: BANAN_01650.
- 3-Oxostearoyl-[acp] => (3R)-3-Hydroxyoctadecanoyl-[acyl-carrier protein]. 3-Oxostearoyl-[acp] + NADPH + H+ <=> (3R)-3-Hydroxyoctadecanoyl-[acyl-carrier protein] + NADP+ (R07763, EC 2.3.1.-). Catalysed by fatty acid synthase, bacteria type: BANAN_01650.
- (3R)-3-Hydroxyoctadecanoyl-[acyl-carrier protein] => (2E)-Octadecenoyl-[acp]. (3R)-3-Hydroxyoctadecanoyl-[acyl-carrier protein] <=> (2E)-Octadecenoyl-[acp] + H2O (R07764, EC 2.3.1.-). Catalysed by fatty acid synthase, bacteria type: BANAN_01650.
- (2E)-Octadecenoyl-[acp] => Octadecanoyl-[acyl-carrier protein]. (2E)-Octadecenoyl-[acp] + NADH + H+ <=> Octadecanoyl-[acyl-carrier protein] + NAD+ (R07765, EC 2.3.1.-). Catalysed by fatty acid synthase, bacteria type: BANAN_01650.
- Hexadecanoyl-[acp] => Palmitoyl-CoA. Hexadecanoyl-[acp] + CoA <=> Palmitoyl-CoA + Acyl-carrier protein (R10700, EC 2.3.1.-). Catalysed by fatty acid synthase, bacteria type: BANAN_01650.

Modules complete in this genome
- beta-Oxidation, acyl-CoA synthesis (M00086)
- Fatty acid biosynthesis, elongation (M00083)
